Vitamin B6 metabolism in Shigella flexneri 2930 71
Subsystem of AGORA2 Shigella flexneri 2930 71, a genome-scale metabolic model of Shigella flexneri 2930 71, version 2.01. It holds 14 reactions and 13 genes.

reaction | equation | compartment | EC | gene rule | PMID
E4PD: Erythrose 4-phosphate dehydrogenase | D-Erythrose 4-phosphate + H2O + NAD+ <=> 4-Phospho-D-erythronate + 2 H+ + NADH | cytosol | 1.2.1.72 | 766159.3.1292.peg | -
PERD: Erythronate 4-phosphate (4per) dehydrogenase | 4-Phospho-D-erythronate + NAD+ <=> H+ + NADH + 2-Oxo-3-hydroxy-4-phosphobutanoate | cytosol | 1.1.1.290 | 766159.3.2821_3.peg | -
OHPBAT: O-Phospho-4-hydroxy-L-threonine:2-oxoglutarate aminotransferase | L-glutamate + 2-Oxo-3-hydroxy-4-phosphobutanoate <=> 2-Oxoglutarate + O-Phospho-4-hydroxy-L-threonine | cytosol | 2.6.1.52 | 766159.3.1070.peg | -
4HTHRS: 4-Hydroxy-L-threonine synthase | H2O + O-Phospho-4-hydroxy-L-threonine => 4-Hydroxy-L-threonine + phosphate | cytosol | 4.2.3.1 | SF293071_RS19715 | -
PHTHRDH: NAD-dependent threonine 4-phosphate dehydrogenase | NAD+ + O-Phospho-4-hydroxy-L-threonine <=> 2-Amino-3-oxo-4-phosphonooxybutyrate + H+ + NADH | cytosol | 1.1.1.262 | 766159.3.143_6.peg | -
PDX5PSYN: pyridoxine 5-phosphate synthase | 3-Amino-2-oxopropyl phosphate + 1-deoxy-D-xylulose 5-phosphate => 2 H2O + H+ + Pyridoxine 5-phosphate + phosphate | cytosol | 2.6.99.2 | 766159.3.2383.peg | -
PDX5PO: Pyridoxine 5-Phosphate Oxidase | O2 + Pyridoxine 5-phosphate => Hydrogen peroxide + Pyridoxal 5-phosphate | cytosol | 1.4.3.5 | 766159.3.1956.peg | -
PYDXPP: Pyridoxal 5-Phosphate Phosphatase | H2O + Pyridoxal 5-phosphate => phosphate + Pyridoxal | cytosol | 3.1.3.74 | 766159.3.675_16.peg | -
PYDXK: Pyridoxal Kinase | ATP + Pyridoxal => ADP + H+ + Pyridoxal 5-phosphate | cytosol | 2.7.1.35 | 766159.3.1954_11.peg or 766159.3.2909_11.peg | -
PDX5PO2: pyridoxine 5-phosphate oxidase (anaerboic | NAD+ + Pyridoxine 5-phosphate => H+ + NADH + Pyridoxal 5-phosphate | cytosol | 1.4.3.5 | - | -
PLPS: Pyridoxine biosynthesis glutamine amidotransferase | Glyceraldehyde 3-phosphate + L-glutamine + D-ribulose 5-phosphate(2-) => L-glutamate + 3 H2O + H+ + phosphate + Pyridoxal 5-phosphate | cytosol | 2.4.2.- | - | -
PYDAMK: Pyridoxamine Kinase | ATP + Pyridoxamine => ADP + H+ + Pyridoxamine 5-phosphate | cytosol | 2.7.1.35 | SF293071_RS08475 or SF293071_RS12175 | -
PYAM5POr: Pyridoxamine 5-Phosphate Oxidase | H2O + O2 + Pyridoxamine 5-phosphate => Hydrogen peroxide + Ammonium + Pyridoxal 5-phosphate | cytosol | 1.4.3.5 | SF293071_RS12165 | -
PYDXNK: Pyridoxine Kinase | ATP + Pyridoxine => ADP + H+ + Pyridoxine 5-phosphate | cytosol | 2.7.1.35 | SF293071_RS08475 or SF293071_RS12175 | -

Genes: SF293071_RS19715, 766159.3.1292.peg, 766159.3.1070.peg, 766159.3.1956.peg, 766159.3.2383.peg, 766159.3.2821_3.peg, 766159.3.143_6.peg, SF293071_RS12165, SF293071_RS08475, SF293071_RS12175, 766159.3.1954_11.peg, 766159.3.2909_11.peg, 766159.3.675_16.peg